AGORA2 Bacillus atrophaeus Detrick 2: genome-scale metabolic model of Bacillus atrophaeus Detrick 2 (version 2.01)
AGORA2 reconstructs the metabolism of human-associated microbes: drafts from KBase/ModelSEED refined with the DEMETER pipeline (Heinken et al. 2023, PMID 36658342).

The model has 1952 reactions, 1778 metabolites and 1606 genes. Metabolites by compartment: cytosol 1598, extracellular space 180.

Subsystems (reactions, genes):
- Glycerophospholipid metabolism: 198, 78
- Exchange/demand reaction: 198, 131
- Transport, extracellular: 195, 202
- Fatty acid synthesis: 145, 30
- Cell wall biosynthesis: 78, 55
- Nucleotide interconversion: 71, 67
- Valine, leucine, and isoleucine metabolism: 48, 59
- Arginine and proline metabolism: 40, 54
- Xenobiotics metabolism: 36, 35
- Methionine and cysteine metabolism: 34, 54
- Glycolysis/gluconeogenesis: 34, 66
- Folate metabolism: 29, 38
- Pentose phosphate pathway: 28, 40
- Reactions with no subsystem: 27, 48
- Glycine, serine, alanine, and threonine metabolism: 25, 35
- Pentose and glucuronate interconversions: 24, 47
- Starch and sucrose metabolism: 24, 19
- Pyruvate metabolism: 22, 41
- Fructose and mannose metabolism: 21, 39
- Pyrimidine synthesis: 21, 17
- Citric acid cycle: 20, 27
- Flavonoid, isoflavonoid, and polyphenol metabolism: 20, 14
- Terpenoid backbone biosynthesis: 20, 19
- Pyrimidine catabolism: 19, 21
- Peptide metabolism: 19, 6
- Ubiquinone and other terpenoid-quinone biosynthesis: 19, 13
- Miscellaneous: 18, 40
- Thiamine metabolism: 18, 33
- Histidine metabolism: 18, 30
- NAD metabolism: 17, 22
- Butanoate metabolism: 15, 27
- Purine catabolism: 15, 22
- Glutamate metabolism: 15, 25
- Fatty acid oxidation: 15, 26
- Aminosugar metabolism: 15, 30
- Propanoate metabolism: 14, 31
- Tryptophan metabolism: 14, 30
- Alanine and aspartate metabolism: 14, 24
- Phenylalanine metabolism: 14, 29
- Lysine metabolism: 13, 22
- Vitamin B12 metabolism: 13, 11
- CoA synthesis: 12, 13
- Glyoxylate and dicarboxylate metabolism: 12, 23
- Purine synthesis: 12, 16
- Vitamin B2 metabolism: 12, 17
- Inositol phosphate metabolism: 11, 12
- Glutathione metabolism: 10, 15
- Urea cycle: 10, 13
- Biotin metabolism: 10, 14
- Heme synthesis: 10, 15
- Beta-alanine metabolism: 9, 21
- Sulfur metabolism: 9, 25
- Galactose metabolism: 9, 18
- Vitamin B6 metabolism: 8, 13
- Plant polysaccharide degradation: 8, 10
- N-glycan degradation: 8, 9
- Tyrosine metabolism: 7, 27
- Drug metabolism: 7, 7
- Nucleotide sugar metabolism: 7, 17
- Benzoate degradation: 6, 6
- Methane metabolism: 6, 9
- Sphingolipid metabolism: 6, 5
- Unassigned: 6, 6
- Ascorbate and aldarate metabolism: 5, 10
- Cholesterol metabolism: 5, 10
- Squalene and cholesterol synthesis: 5, 6
- O-glycan degradation: 5, 2
- Aminobenzoate degradation: 4, 9
- Nucleotide salvage pathway: 4, 6
- Phenylpropanoid biosynthesis: 4, 2
- Bile acid metabolism: 4, 15
- Vitamin A metabolism: 4, 8
- Nitrogen metabolism: 4, 3
- Zeatin biosynthesis: 3, 3
- Fluorobenzoate degradation: 3, 1
- Steroid metabolism: 3, 4
- Dioxin degradation: 3, 1
- Tetrahydrobiopterin metabolism: 3, 6
- Others: 3, 5
- Geraniol degradation: 3, 6
- Lipopolysaccharide biosynthesis: 3, 4
- Selenoamino acid metabolism: 3, 13
- Fatty acid biosynthesis: 3, 2
- ROS detoxification: 3, 12
- D-Arginine and D-ornithine metabolism: 2, 1
- Toluene degradation: 2, 3
- Carbon fixation pathways in prokaryotes: 2, 10
- Tropane, piperidine and pyridine alkaloid biosynthesis: 2, 2
- Atrazine degradation: 2, 4
- Oxidative phosphorylation: 2, 6
- tRNA Charging: 2, 3
- Biosynthesis of siderophore group nonribosomal peptides: 2, 7
- Taurine and hypotaurine metabolism: 2, 3
- Histone phosphorylation: 2, 4
- Limonene and pinene degradation: 2, 2
- Naphthalene degradation: 2, 4
- Bile acid synthesis: 2, 8
- Indole alkaloid biosynthesis: 1, 1
- C5-branched dibasic acid metabolism: 1, 1
- Nicotine degradation: 1, 1
- Heparan sulfate degradation: 1, 1
- Glycosphingolipid metabolism: 1, 2
- Arachidonic acid metabolism: 1, 1
- Cyanoamino acid metabolism: 1, 4
- Porphyrin and chlorophyll metabolism: 1, 5
- Lipoate metabolism: 1, 1
- Isoquinoline alkaloid biosynthesis: 1, 1
- CoA catabolism: 1, 1